Fatty acid synthesis in Faecalibacterium prausnitzii SL3/3
Subsystem of AGORA 1.03 Faecalibacterium prausnitzii SL3/3, a genome-scale metabolic model of Faecalibacterium prausnitzii SL3/3. It holds 115 reactions and 8 genes.

1. 10-methyl-undecanoyl-ACPmalonyl-[acyl-carrier-protein] C-acyltransferase (decarboxylating) (3OAS10M11)
   10-methyl-undecanoyl-ACP + H+ + Malonyl-[acyl-carrier protein] → 12-methyl-3-oxo-tridecanoyl-ACP + acyl carrier protein + CO2  (cytosol)
   Genes: g.2830.peg.464 and g.2830.peg.473

2. 12-methyl-3-oxo-tridecanoyl-ACPNADP+ oxidoreductase (3OAR12M13)
   12-methyl-3-oxo-tridecanoyl-ACP + H+ + NADPH ⇌ 12-methyl-3-hydroxy-tridecanoyl-ACP + NADP+  (cytosol)
   Genes: g.2830.peg.2781 or g.2830.peg.546 or g.2830.peg.80

3. acyl-[acyl-carrier-protein] synthetase  (n-C12:0) (AACPS7), EC 6.2.1.
   acyl carrier protein + ATP + laurate → AMP + Dodecanoyl-ACP (n-C12:0ACP) + Diphosphate  (cytosol)

4. 3-oxoacyl-[acyl-carrier-protein] synthase (n-C14:0) (3OAS140), EC 2.3.1.86
   Dodecanoyl-ACP (n-C12:0ACP) + H+ + Malonyl-[acyl-carrier protein] → 3-Oxotetradecanoyl-[acyl-carrier protein] + acyl carrier protein + CO2  (cytosol)
   Genes: g.2830.peg.464 and g.2830.peg.473

5. 3-oxoacyl-[acyl-carrier-protein] reductase (n-C14:0) (3OAR140), EC 1.1.1.100, 2.3.1.-, 2.3.1.85
   3-Oxotetradecanoyl-[acyl-carrier protein] + H+ + NADPH ⇌ (R)-3-Hydroxytetradecanoyl-[acyl-carrier protein] + NADP+  (cytosol)
   Genes: g.2830.peg.546 or g.2830.peg.80 or g.2830.peg.2781

6. 3-hydroxyacyl-[acyl-carrier-protein] dehydratase (n-C14:0) (3HAD140), EC 2.3.1.-, 2.3.1.85, 2.3.1.86
   (R)-3-Hydroxytetradecanoyl-[acyl-carrier protein] → H2O + trans-Tetradec-2-enoyl-[acyl-carrier protein]  (cytosol)

7. enoyl-[acyl-carrier-protein] reductase (NADH) (n-C14:0) (EAR140x), EC 2.3.1.-
   H+ + NADH + trans-Tetradec-2-enoyl-[acyl-carrier protein] → Myristoyl-ACP (n-C14:0ACP) + NAD+  (cytosol)

8. 3-oxoacyl-[acyl-carrier-protein] synthase (n-C16:0) (3OAS160), EC 2.3.1.86
   H+ + Malonyl-[acyl-carrier protein] + Myristoyl-ACP (n-C14:0ACP) → 3-Oxohexadecanoyl-[acyl-carrier protein] + acyl carrier protein + CO2  (cytosol)
   Genes: g.2830.peg.464 and g.2830.peg.473

9. 3-oxoacyl-[acyl-carrier-protein] reductase (n-C16:0) (3OAR160), EC 1.1.1.100, 2.3.1.-, 2.3.1.85
   3-Oxohexadecanoyl-[acyl-carrier protein] + H+ + NADPH ⇌ R-3-hydroxypalmitoyl-[acyl-carrier protein] + NADP+  (cytosol)
   Genes: g.2830.peg.2781 or g.2830.peg.546 or g.2830.peg.80

10. 3-hydroxyacyl-[acyl-carrier-protein] dehydratase (n-C16:0) (3HAD160), EC 2.3.1.-, 2.3.1.85, 2.3.1.86
   R-3-hydroxypalmitoyl-[acyl-carrier protein] → H2O + trans-Hexadec-2-enoyl-[acyl-carrier protein]  (cytosol)

11. enoyl-[acyl-carrier-protein] reductase (NADH) (n-C16:0) (EAR160x), EC 1.3.1.9
   H+ + NADH + trans-Hexadec-2-enoyl-[acyl-carrier protein] → NAD+ + Palmitoyl-ACP (n-C16:0ACP)  (cytosol)

12. 3-oxoacyl-[acyl-carrier-protein] synthase (n-C18:0) (3OAS180), EC 2.3.1.41
   H+ + Malonyl-[acyl-carrier protein] + Palmitoyl-ACP (n-C16:0ACP) → 3-Oxooctadecanoyl-[acyl-carrier protein] + acyl carrier protein + CO2  (cytosol)
   Genes: g.2830.peg.464 and g.2830.peg.473

13. 3-oxoacyl-[acyl-carrier-protein] reductase (n-C18:0) (3OAR180), EC 1.1.1.100
   3-Oxooctadecanoyl-[acyl-carrier protein] + H+ + NADPH ⇌ (R)-3-Hydroxyoctadecanoyl-[acyl-carrier protein] + NADP+  (cytosol)
   Genes: g.2830.peg.2781 or g.2830.peg.80 or g.2830.peg.546

14. 3-hydroxyacyl-[acyl-carrier-protein] dehydratase (n-C18:0) (3HAD180), EC 2.3.1.-, 4.2.1.-, 4.2.1.61
   (R)-3-Hydroxyoctadecanoyl-[acyl-carrier protein] → H2O + trans-octadec-2-enoyl-[acyl-carrier protein]  (cytosol)

15. enoyl-[acyl-carrier-protein] reductase (NADH) (n-C18:0) (EAR180x), EC 1.3.1.9
   H+ + NADH + trans-octadec-2-enoyl-[acyl-carrier protein] → NAD+ + Octadecanoyl-ACP (n-C18:0ACP)  (cytosol)

16. 3-hydroxy-palmetoyl-ACP synthesis (KAS_HP)
   2 H+ + Malonyl-[acyl-carrier protein] + Myristoyl-ACP (n-C14:0ACP) + NADPH → R-3-hydroxypalmitoyl-[acyl-carrier protein] + acyl carrier protein + CO2 + NADP+  (cytosol)

17. 3-oxoacyl-[acyl-carrier-protein] synthase (n-C12:1) (3OAS121), EC 2.3.1.41
   cis-dec-3-enoyl-[acyl-carrier protein] (n-C10:1) + H+ + Malonyl-[acyl-carrier protein] → 3-oxo-cis-dodec-5-enoyl-[acyl-carrier protein] + acyl carrier protein + CO2  (cytosol)

18. 12-methyl-tridecanoyl-ACPmalonyl-[acyl-carrier-protein] C-acyltransferase (decarboxylating) (3OAS12M13)
   12-methyl-tridecanoyl-ACP + H+ + Malonyl-[acyl-carrier protein] → 14-methyl-3-oxo-pentadecanoyl-ACP + acyl carrier protein + CO2  (cytosol)
   Genes: g.2830.peg.464 and g.2830.peg.473

19. 14-methyl-3-oxo-pentadecanoyl-ACPNADP+ oxidoreductase (3OAR14M15)
   14-methyl-3-oxo-pentadecanoyl-ACP + H+ + NADPH ⇌ 14-methyl-3-hydroxy-pentadecanoyl-ACP + NADP+  (cytosol)
   Genes: g.2830.peg.2781 or g.2830.peg.546 or g.2830.peg.80

20. 3-oxoacyl-[acyl-carrier-protein] synthase (n-C16:1) (3OAS161), EC 2.3.1.41
   H+ + Malonyl-[acyl-carrier protein] + cis-tetradec-7-enoyl-[acyl-carrier protein] (n-C14:1) → 3-oxo-cis-palm-9-eoyl-[acyl-carrier protein] + acyl carrier protein + CO2  (cytosol)

21. 2-methylpropionyl-ACPmalonyl-[acyl-carrier-protein] C-acyltransferase (decarboxylating) (3OAS2M3)
   2-methylpropionyl-ACP,isobutyryl-ACP + H+ + Malonyl-[acyl-carrier protein] → 4-methyl-3-oxo-pentanoyl-ACP + acyl carrier protein + CO2  (cytosol)
   Genes: g.2830.peg.464 and g.2830.peg.473

22. 4-methyl-3-oxo-pentanoyl-ACPNADP+ oxidoreductase (3OAR4M5)
   4-methyl-3-oxo-pentanoyl-ACP + H+ + NADPH ⇌ 4-methyl-3-hydroxy-pentanoyl-ACP + NADP+  (cytosol)
   Genes: g.2830.peg.80 or g.2830.peg.546 or g.2830.peg.2781

23. 3-methylbutanoyl-ACPmalonyl-[acyl-carrier-protein] C-acyltransferase (decarboxylating) (3OAS3M4)
   3-methylbutanoyl-ACP,isovaleryl-ACP + H+ + Malonyl-[acyl-carrier protein] → 5-methyl-3-oxo-hexanoyl-ACP + acyl carrier protein + CO2  (cytosol)
   Genes: g.2830.peg.464 and g.2830.peg.473

24. 5-methyl-3-oxo-hexanoyl-ACPNADP+ oxidoreductase (3OAR5M6)
   5-methyl-3-oxo-hexanoyl-ACP + H+ + NADPH ⇌ 5-methyl-3-hydroxy-hexanoyl-ACP + NADP+  (cytosol)
   Genes: g.2830.peg.2781 or g.2830.peg.80 or g.2830.peg.546

25. 5-methyl-3-hydroxy-hexanoyl-ACP hydro-lyase (3HAD5M6)
   5-methyl-3-hydroxy-hexanoyl-ACP → 5-methyl-trans-hex-2-enoyl-ACP + H2O  (cytosol)
   Genes: unknown gene

26. 5mthex2eACP[c][e]:nad[c]P+ oxidoreductase (A-specific) (EAR5M6)
   5-methyl-trans-hex-2-enoyl-ACP + H+ + NADPH → 5-methyl-hexanoyl-ACP + NADP+  (cytosol)
   Genes: unknown gene

27. 5-methyl-hexanoyl-ACPmalonyl-[acyl-carrier-protein] C-acyltransferase (decarboxylating) (3OAS5M6)
   5-methyl-hexanoyl-ACP + H+ + Malonyl-[acyl-carrier protein] → 7-methyl-3-oxo-octanoyl-ACP + acyl carrier protein + CO2  (cytosol)
   Genes: g.2830.peg.464 and g.2830.peg.473

28. 7-methyl-3-oxo-octanoyl-ACPNADP+ oxidoreductase (3OAR7M8)
   7-methyl-3-oxo-octanoyl-ACP + H+ + NADPH ⇌ 7-methyl-3-hydroxy-octanoyl-ACP + NADP+  (cytosol)
   Genes: g.2830.peg.80 or g.2830.peg.546 or g.2830.peg.2781

29. 7-methyl-3-hydroxy-octanoyl-ACP hydro-lyase (3HAD7M8)
   7-methyl-3-hydroxy-octanoyl-ACP → 7-methyl-trans-oct-2-enoyl-ACP + H2O  (cytosol)
   Genes: unknown gene

30. 7mtoct2eACP[c][e]:nad[c]P+ oxidoreductase (A-specific) (EAR7M8)
   7-methyl-trans-oct-2-enoyl-ACP + H+ + NADPH → 7-methyl-octanoyl-ACP + NADP+  (cytosol)
   Genes: unknown gene

31. 7-methyl-octanoyl-ACPmalonyl-[acyl-carrier-protein] C-acyltransferase (decarboxylating) (3OAS7M8)
   7-methyl-octanoyl-ACP + H+ + Malonyl-[acyl-carrier protein] → 9-methyl-3-oxo-decanoyl-ACP + acyl carrier protein + CO2  (cytosol)
   Genes: g.2830.peg.473 and g.2830.peg.464

32. 9-methyl-3-oxo-decanoyl-ACPNADP+ oxidoreductase (3OAR9M10)
   9-methyl-3-oxo-decanoyl-ACP + H+ + NADPH ⇌ 9-methyl-3-hydroxy-decanoyl-ACP + NADP+  (cytosol)
   Genes: g.2830.peg.2781 or g.2830.peg.80 or g.2830.peg.546

33. 9-methyl-3-hydroxy-decanoyl-ACP hydro-lyase (3HAD9M10)
   9-methyl-3-hydroxy-decanoyl-ACP → 9-methyl-trans-dec-2-enoyl-ACP + H2O  (cytosol)
   Genes: unknown gene

34. 9-methyl-trans-dec-2-enoyl-ACPNAD+ oxidoreductase (A-specific) (EAR9M10x)
   9-methyl-trans-dec-2-enoyl-ACP + H+ + NADH → 9-methyl-decanoyl-ACP + NAD+  (cytosol)
   Genes: unknown gene

35. 9-methyl-decanoyl-ACPmalonyl-[acyl-carrier-protein] C-acyltransferase (decarboxylating) (3OAS9M10)
   9-methyl-decanoyl-ACP + H+ + Malonyl-[acyl-carrier protein] → 11-methyl-3-oxo-dodecanoyl-ACP + acyl carrier protein + CO2  (cytosol)
   Genes: g.2830.peg.473 and g.2830.peg.464

36. 11-methyl-3-oxo-dodecanoyl-ACPNADP+ oxidoreductase (3OAR11M12)
   11-methyl-3-oxo-dodecanoyl-ACP + H+ + NADPH ⇌ 11-methyl-3-hydroxy-dodecanoyl-ACP + NADP+  (cytosol)
   Genes: g.2830.peg.546 or g.2830.peg.80 or g.2830.peg.2781

37. 11-methyl-3-hydroxy-dodecanoyl-ACP hydro-lyase (3HAD11M12)
   11-methyl-3-hydroxy-dodecanoyl-ACP → 11-methyl-trans-dodec-2-enoyl-ACP + H2O  (cytosol)
   Genes: unknown gene

38. 11-methyl-trans-dodec-2-enoyl-ACPNAD+ oxidoreductase (A-specific) (EAR11M12x)
   11-methyl-trans-dodec-2-enoyl-ACP + H+ + NADH → 11-methyl-dodecanoyl-ACP + NAD+  (cytosol)
   Genes: unknown gene

39. 11-methyl-dodecanoyl-ACPmalonyl-[acyl-carrier-protein] C-acyltransferase (decarboxylating) (3OAS11M12)
   11-methyl-dodecanoyl-ACP + H+ + Malonyl-[acyl-carrier protein] → 13-methyl-3-oxo-tetra-decanoyl-ACP + acyl carrier protein + CO2  (cytosol)
   Genes: g.2830.peg.473 and g.2830.peg.464

40. 13-methyl-3-oxo-tetra-decanoyl-ACPNADP+ oxidoreductase (3OAR13M14)
   13-methyl-3-oxo-tetra-decanoyl-ACP + H+ + NADPH ⇌ 13-methyl-3-hydroxy-tetra-decanoyl-ACP + NADP+  (cytosol)
   Genes: g.2830.peg.546 or g.2830.peg.80 or g.2830.peg.2781

41. 13-methyl-3-hydroxy-tetra-decanoyl-ACP hydro-lyase (3HAD13M14)
   13-methyl-3-hydroxy-tetra-decanoyl-ACP → 13-methyl-trans-tetra-dec-2-enoyl-ACP + H2O  (cytosol)
   Genes: unknown gene

42. 13-methyl-trans-tetra-dec-2-enoyl-ACPNAD+ oxidoreductase (A-specific) (EAR13M14x)
   13-methyl-trans-tetra-dec-2-enoyl-ACP + H+ + NADH → 13-methyl-tetra-decanoyl-ACP + NAD+  (cytosol)
   Genes: unknown gene

43. 13-methyl-tetra-decanoyl-ACPmalonyl-[acyl-carrier-protein] C-acyltransferase (decarboxylating) (3OAS13M14)
   13-methyl-tetra-decanoyl-ACP + H+ + Malonyl-[acyl-carrier protein] → 15-methyl-3-oxo-hexa-decanoyl-ACP + acyl carrier protein + CO2  (cytosol)
   Genes: g.2830.peg.464 and g.2830.peg.473

44. 15-methyl-3-oxo-hexa-decanoyl-ACPNADP+ oxidoreductase (3OAR15M16)
   15-methyl-3-oxo-hexa-decanoyl-ACP + H+ + NADPH ⇌ 15-methyl-3-hydroxy-hexa-decanoyl-ACP + NADP+  (cytosol)
   Genes: g.2830.peg.2781 or g.2830.peg.80 or g.2830.peg.546

45. 15-methyl-3-hydroxy-hexa-decanoyl-ACP hydro-lyase (3HAD15M16)
   15-methyl-3-hydroxy-hexa-decanoyl-ACP → 15-methyl-trans-hexa-dec-2-enoyl-ACP + H2O  (cytosol)
   Genes: unknown gene

46. 15mtpalm2eACP[c][e]:nad[c]P+ oxidoreductase (A-specific) (EAR15M16)
   15-methyl-trans-hexa-dec-2-enoyl-ACP + H+ + NADPH → 15-methyl-hexa-decanoyl-ACP + NADP+  (cytosol)
   Genes: unknown gene

47. 4-methyl-3-oxo-hexanoyl-ACPmalonyl-[acyl-carrier-protein] C-acyltransferase (decarboxylating) (3OAS4M3O6)
   2-methylbutanoyl-ACP,2-methylbutyryl-ACP + H+ + Malonyl-[acyl-carrier protein] → 4-methyl-3-oxo-hexanoyl-ACP + acyl carrier protein + CO2  (cytosol)
   Genes: g.2830.peg.473 and g.2830.peg.464

48. 4-methyl-3-oxo-hexanoyl-ACPNADP+ oxidoreductase (3OAR4M6)
   4-methyl-3-oxo-hexanoyl-ACP + H+ + NADPH ⇌ 4-methyl-3-hydroxy-hexanoyl-ACP + NADP+  (cytosol)
   Genes: g.2830.peg.2781 or g.2830.peg.80 or g.2830.peg.546

49. 4-methyl-3-hydroxy-hexanoyl-ACP hydro-lyase (3HAD4M6)
   4-methyl-3-hydroxy-hexanoyl-ACP → 4-methyl-trans-hex-2-enoyl-ACP + H2O  (cytosol)
   Genes: unknown gene

50. 4mthex2eACP[c][e]:nad[c]P+ oxidoreductase (A-specific) (EAR4M6)
   4-methyl-trans-hex-2-enoyl-ACP + H+ + NADPH → 4-methyl-hexanoyl-ACP + NADP+  (cytosol)
   Genes: unknown gene

51. 4-methyl-hexanoyl-ACPmalonyl-[acyl-carrier-protein] C-acyltransferase (decarboxylating) (3OAS4M6)
   4-methyl-hexanoyl-ACP + H+ + Malonyl-[acyl-carrier protein] → 6-methyl-3-oxo-octanoyl-ACP + acyl carrier protein + CO2  (cytosol)
   Genes: g.2830.peg.464 and g.2830.peg.473

52. 6-methyl-3-oxo-octanoyl-ACPNADP+ oxidoreductase (3OAR6M8)
   6-methyl-3-oxo-octanoyl-ACP + H+ + NADPH ⇌ 6-methyl-3-hydroxy-octanoyl-ACP + NADP+  (cytosol)
   Genes: g.2830.peg.2781 or g.2830.peg.80 or g.2830.peg.546

53. 6-methyl-3-hydroxy-octanoyl-ACP hydro-lyase (3HAD6M8)
   6-methyl-3-hydroxy-octanoyl-ACP → 6-methyl-trans-oct-2-enoyl-ACP + H2O  (cytosol)
   Genes: unknown gene

54. 6-methyl-trans-oct-2-enoyl-ACPNAD+ oxidoreductase (A-specific) (EAR6M8x)
   6-methyl-trans-oct-2-enoyl-ACP + H+ + NADH → 6-methyl-octanoyl-ACP + NAD+  (cytosol)
   Genes: unknown gene

55. 6-methyl-octanoyl-ACPmalonyl-[acyl-carrier-protein] C-acyltransferase (decarboxylating) (3OAS6M8)
   6-methyl-octanoyl-ACP + H+ + Malonyl-[acyl-carrier protein] → 8-methyl-3-oxo-decanoyl-ACP + acyl carrier protein + CO2  (cytosol)
   Genes: g.2830.peg.473 and g.2830.peg.464

56. 8-methyl-3-oxo-decanoyl-ACPNADP+ oxidoreductase (3OAR8M10)
   8-methyl-3-oxo-decanoyl-ACP + H+ + NADPH ⇌ 8-methyl-3-hydroxy-decanoyl-ACP + NADP+  (cytosol)
   Genes: g.2830.peg.80 or g.2830.peg.546 or g.2830.peg.2781

57. 8-methyl-3-hydroxy-decanoyl-ACP hydro-lyase (3HAD8M10)
   8-methyl-3-hydroxy-decanoyl-ACP → 8-methyl-trans-dec-2-enoyl-ACP + H2O  (cytosol)
   Genes: unknown gene

58. 8-methyl-trans-dec-2-enoyl-ACPNAD+ oxidoreductase (A-specific) (EAR8M10x)
   8-methyl-trans-dec-2-enoyl-ACP + H+ + NADH → 8-methyl-decanoyl-ACP + NAD+  (cytosol)
   Genes: unknown gene

59. 8-methyl-decanoyl-ACPmalonyl-[acyl-carrier-protein] C-acyltransferase (decarboxylating) (3OAS8M10)
   8-methyl-decanoyl-ACP + H+ + Malonyl-[acyl-carrier protein] → 10-methyl-3-oxo-dodecanoyl-ACP + acyl carrier protein + CO2  (cytosol)
   Genes: g.2830.peg.473 and g.2830.peg.464

60. 10-methyl-3-oxo-dodecanoyl-ACPNADP+ oxidoreductase (3OAR10M12)
   10-methyl-3-oxo-dodecanoyl-ACP + H+ + NADPH ⇌ 10-methyl-3-hydroxy-dodecanoyl-ACP + NADP+  (cytosol)
   Genes: g.2830.peg.80 or g.2830.peg.546 or g.2830.peg.2781

61. 10-methyl-3-hydroxy-dodecanoyl-ACP hydro-lyase (3HAD10M12)
   10-methyl-3-hydroxy-dodecanoyl-ACP → 10-methyl-trans-dodec-2-enoyl-ACP + H2O  (cytosol)
   Genes: unknown gene

62. 10mtddec2eACP[c][e]:nad[c]P+ oxidoreductase (A-specific) (EAR10M12)
   10-methyl-trans-dodec-2-enoyl-ACP + H+ + NADPH → 10-methyl-dodecanoyl-ACP + NADP+  (cytosol)
   Genes: unknown gene

63. 10-methyl-dodecanoyl-ACPmalonyl-[acyl-carrier-protein] C-acyltransferase (decarboxylating) (3OAS10M12)
   10-methyl-dodecanoyl-ACP + H+ + Malonyl-[acyl-carrier protein] → 12-methyl-3-oxo-tetra-decanoyl-ACP + acyl carrier protein + CO2  (cytosol)
   Genes: g.2830.peg.473 and g.2830.peg.464

64. 12-methyl-3-oxo-tetra-decanoyl-ACPNADP+ oxidoreductase (3OAR12M14)
   12-methyl-3-oxo-tetra-decanoyl-ACP + H+ + NADPH ⇌ 12-methyl-3-hydroxy-tetra-decanoyl-ACP + NADP+  (cytosol)
   Genes: g.2830.peg.80 or g.2830.peg.546 or g.2830.peg.2781

65. 12-methyl-3-hydroxy-tetra-decanoyl-ACP hydro-lyase (3HAD12M14)
   12-methyl-3-hydroxy-tetra-decanoyl-ACP → 12-methyl-trans-tetra-dec-2-enoyl-ACP + H2O  (cytosol)
   Genes: unknown gene

66. 12-methyl-trans-tetra-dec-2-enoyl-ACPNAD+ oxidoreductase (A-specific) (EAR12M14x)
   12-methyl-trans-tetra-dec-2-enoyl-ACP + H+ + NADH → 12-methyl-tetra-decanoyl-ACP + NAD+  (cytosol)
   Genes: unknown gene

67. 12-methyl-tetra-decanoyl-ACPmalonyl-[acyl-carrier-protein] C-acyltransferase (decarboxylating) (3OAS12M14)
   12-methyl-tetra-decanoyl-ACP + H+ + Malonyl-[acyl-carrier protein] → 14-methyl-3-oxo-hexa-decanoyl-ACP + acyl carrier protein + CO2  (cytosol)
   Genes: g.2830.peg.464 and g.2830.peg.473

68. 14-methyl-3-oxo-hexa-decanoyl-ACPNADP+ oxidoreductase (3OAR14M16)
   14-methyl-3-oxo-hexa-decanoyl-ACP + H+ + NADPH ⇌ 14-methyl-3-hydroxy-hexa-decanoyl-ACP + NADP+  (cytosol)
   Genes: g.2830.peg.2781 or g.2830.peg.546 or g.2830.peg.80

69. 14-methyl-3-hydroxy-hexa-decanoyl-ACP hydro-lyase (3HAD14M16)
   14-methyl-3-hydroxy-hexa-decanoyl-ACP → 14-methyl-trans-hexa-dec-2-enoyl-ACP + H2O  (cytosol)
   Genes: unknown gene

70. 14mtpalm2eACP[c][e]:nad[c]P+ oxidoreductase (A-specific) (EAR14M16)
   14-methyl-trans-hexa-dec-2-enoyl-ACP + H+ + NADPH → 14-methyl-hexa-decanoyl-ACP + NADP+  (cytosol)
   Genes: unknown gene

71. 4-methyl-pentanoyl-ACPmalonyl-[acyl-carrier-protein] C-acyltransferase (decarboxylating) (3OAS4M5)
   4-methyl-pentanoyl-ACP + H+ + Malonyl-[acyl-carrier protein] → 6-methyl-3-oxo-heptanoyl-ACP + acyl carrier protein + CO2  (cytosol)
   Genes: g.2830.peg.473 and g.2830.peg.464

72. 6-methyl-3-oxo-heptanoyl-ACPNADP+ oxidoreductase (3OAR6M7)
   6-methyl-3-oxo-heptanoyl-ACP + H+ + NADPH ⇌ 6-methyl-3-hydroxy-heptanoyl-ACP + NADP+  (cytosol)
   Genes: g.2830.peg.80 or g.2830.peg.546 or g.2830.peg.2781

73. 6-methyl-heptanoyl-ACPmalonyl-[acyl-carrier-protein] C-acyltransferase (decarboxylating) (3OAS6M7)
   6-methyl-heptanoyl-ACP + H+ + Malonyl-[acyl-carrier protein] → 8-methyl-3-oxo-nonanoyl-ACP + acyl carrier protein + CO2  (cytosol)
   Genes: g.2830.peg.473 and g.2830.peg.464

74. 8-methyl-3-oxo-nonanoyl-ACPNADP+ oxidoreductase (3OAR8M9)
   8-methyl-3-oxo-nonanoyl-ACP + H+ + NADPH ⇌ 8-methyl-3-hydroxy-nonanoyl-ACP + NADP+  (cytosol)
   Genes: g.2830.peg.80 or g.2830.peg.546 or g.2830.peg.2781

75. 8-methyl-nonanoyl-ACPmalonyl-[acyl-carrier-protein] C-acyltransferase (decarboxylating) (3OAS8M9)
   8-methyl-nonanoyl-ACP + H+ + Malonyl-[acyl-carrier protein] → 10-methyl-3-oxo-undecanoyl-ACP + acyl carrier protein + CO2  (cytosol)
   Genes: g.2830.peg.464 and g.2830.peg.473

76. 10-methyl-3-oxo-undecanoyl-ACPNADP+ oxidoreductase (3OAR10M11)
   10-methyl-3-oxo-undecanoyl-ACP + H+ + NADPH ⇌ 10-methyl-3-hydroxy-undecanoyl-ACP + NADP+  (cytosol)
   Genes: g.2830.peg.2781 or g.2830.peg.80 or g.2830.peg.546

77. enoyl-[acyl-carrier-protein] reductase (NADH) (n-C12:1) (EAR121x), EC 1.3.1.9
   H+ + NADH + trans-3-cis-5-dodecenoyl-[acyl-carrier protein] → cis-dodec-5-enoyl-[acyl-carrier protein] (n-C12:1) + NAD+  (cytosol)

78. 3-oxoacyl-[acyl-carrier-protein] synthase (n-C14:1) (3OAS141), EC 2.3.1.41
   cis-dodec-5-enoyl-[acyl-carrier protein] (n-C12:1) + H+ + Malonyl-[acyl-carrier protein] → 3-oxo-cis-myristol-7-eoyl-[acyl-carrier protein] + acyl carrier protein + CO2  (cytosol)

79. enoyl-[acyl-carrier-protein] reductase (NADH) (n-C16:1) (EAR161x), EC 1.3.1.9
   H+ + NADH + trans-3-cis-9-palmitoleoyl-[acyl-carrier protein] → cis-hexadec-9-enoyl-[acyl-carrier protein] (n-C16:1) + NAD+  (cytosol)

80. 3-oxoacyl-[acyl-carrier-protein] synthase (n-C18:1) (3OAS181), EC 2.3.1.179
   H+ + cis-hexadec-9-enoyl-[acyl-carrier protein] (n-C16:1) + Malonyl-[acyl-carrier protein] → 3-oxo-cis-vacc-11-enoyl-[acyl-carrier protein] + acyl carrier protein + CO2  (cytosol)

81. enoyl-[acyl-carrier-protein] reductase (NADH) (n-C18:1) (EAR181x), EC 1.3.1.9
   H+ + NADH + trans-3-cis-11-vacceoyl-[acyl-carrier protein] → NAD+ + cis-octadec-11-enoyl-[acyl-carrier protein] (n-C18:1)  (cytosol)

82. 3-hydroxyacyl-CoA ((R)-3-hydroxybutanoyl-CoA) (ECOAH1R)
   (R)-3-hydroxybutanoyl-CoA(4-) ⇌ crotonoyl-CoA(4-) + H2O  (cytosol)
   Genes: g.2830.peg.2825

83. 3-hydroxyacyl-CoA dehydratase (3-hydroxybutanoyl-CoA) (ECOAH1), EC 4.2.1.150, 4.2.1.17, 4.2.1.55
   (S)-3-hydroxybutanoyl-CoA(4-) ⇌ crotonoyl-CoA(4-) + H2O  (cytosol)

84. fatty-acid--CoA ligase (tetradecanoate) (FACOAL140)
   ATP + CoA + tetradecanoate (n-C14:0) ⇌ AMP + Diphosphate + Tetradecanoyl-CoA (n-C14:0CoA)  (cytosol)
   Genes: g.2830.peg.586 or g.2830.peg.1527

85. fatty-acid--CoA ligase (hexadecanoate) (FACOAL160), EC 6.2.1.3
   ATP + CoA + Hexadecanoate (n-C16:0) ⇌ AMP + Palmitoyl-CoA (n-C16:0CoA) + Diphosphate  (cytosol)
   Genes: g.2830.peg.1527 or g.2830.peg.586

86. Fatty-Acid- Coenzyme A Ligase (Hexadecenoate) (FACOAL161)
   ATP + CoA + Hexadecenoate (n-C16:1) ⇌ AMP + Hexadecenoyl-CoA (n-C16:1CoA) + Diphosphate  (cytosol)
   Genes: g.2830.peg.586 or g.2830.peg.1527

87. fatty-acid--CoA ligase (octadecanoate) (FACOAL180), EC 6.2.1.3
   ATP + CoA + octadecanoate (n-C18:0) ⇌ AMP + Diphosphate + Stearoyl-CoA (n-C18:0CoA)  (cytosol)
   Genes: g.2830.peg.1527 or g.2830.peg.586

88. fatty-acid--CoA ligase (octadecenoate) (FACOAL181)
   ATP + CoA + octadecenoate (n-C18:1) ⇌ AMP + Octadecenoyl-CoA (n-C18:1CoA) + Diphosphate  (cytosol)
   Genes: g.2830.peg.586 or g.2830.peg.1527

89. fatty-acid--CoA ligase (ANTEISO15) (FACOALAI15)
   ATP + CoA + Fatty acid (Anteiso-C15:0) ⇌ fa4coa,Anteiso-C15:0 CoA Anteisopentadecanoyl-CoA + AMP + Diphosphate  (cytosol)
   Genes: g.2830.peg.1527 or g.2830.peg.586

90. fatty-acid--CoA ligase (ANTEISO17) (FACOALAI17)
   ATP + CoA + Fatty acid (Anteiso-C17:0) ⇌ fa12coa,Anteiso-C17:0 CoA Anteisoheptadecanoyl-CoA + AMP + Diphosphate  (cytosol)
   Genes: g.2830.peg.586 or g.2830.peg.1527

91. fatty-acid--CoA ligase (ISO14) (FACOALI14)
   ATP + CoA + Fatty acid (Iso-C14:0) ⇌ AMP + fa1coa,Iso-C14:0 CoA Isotetradecanoyl-CoA + Diphosphate  (cytosol)
   Genes: g.2830.peg.586 or g.2830.peg.1527

92. fatty-acid--CoA ligase (ISO15) (FACOALI15)
   ATP + CoA + Fatty acid (Iso-C15:0) ⇌ AMP + fa3coa,Iso-C15:0 CoA Isopentadecanoyl-CoA + Diphosphate  (cytosol)
   Genes: g.2830.peg.1527 or g.2830.peg.586

93. fatty-acid--CoA ligase (ISO16) (FACOALI16)
   ATP + CoA + Fatty acid (iso-C16:0) ⇌ AMP + fa6coa,Iso-C16:0 CoA Isohexadecanoyl-CoA + Diphosphate  (cytosol)
   Genes: g.2830.peg.1527 or g.2830.peg.586

94. fatty-acid--CoA ligase (ISO17) (FACOALI17)
   ATP + CoA + Fatty acid (Iso-C17:0) ⇌ AMP + fa11coa, Iso-C17:0 CoA Isoheptadecanoyl-CoA + Diphosphate  (cytosol)
   Genes: g.2830.peg.586 or g.2830.peg.1527

95. 3-hydroxyacyl-CoA dehydrogenase (acetoacetyl-CoA) (HACD1), EC 1.1.1.35
   Acetoacetyl-CoA + H+ + NADH ⇌ (S)-3-hydroxybutanoyl-CoA(4-) + NAD+  (cytosol)

96. beta-ketoacyl-ACP synthase (KAS14), EC 2.3.1.-, 2.3.1.179, 2.3.1.180
   Acetyl-ACP + H+ + Malonyl-[acyl-carrier protein] → acyl carrier protein + Acetoacetyl-ACP + CO2  (cytosol)
   Genes: g.2830.peg.464 and g.2830.peg.473

97. 3-oxoacyl-[acyl-carrier-protein] reductase (n-C4:0) (3OAR40), EC 1.1.1.100
   Acetoacetyl-ACP + H+ + NADPH ⇌ (3R)-3-Hydroxyacyl-[acyl-carrier protein] + NADP+  (cytosol)
   Genes: g.2830.peg.2781 or g.2830.peg.80 or g.2830.peg.546

98. 3-hydroxyacyl-[acyl-carrier-protein] dehydratase (n-C4:0) (3HAD40), EC 4.2.1.58
   (3R)-3-Hydroxyacyl-[acyl-carrier protein] → But-2-enoyl-[acyl-carrier protein] + H2O  (cytosol)

99. enoyl-[acyl-carrier-protein] reductase (NADH) (n-C4:0) (EAR40x), EC 2.3.1.-
   But-2-enoyl-[acyl-carrier protein] + H+ + NADH → Butyryl-ACP (n-C4:0ACP) + NAD+  (cytosol)

100. 3-oxoacyl-[acyl-carrier-protein] synthase (n-C6:0) (3OAS60), EC 2.3.1.86
   Butyryl-ACP (n-C4:0ACP) + H+ + Malonyl-[acyl-carrier protein] → 3-Oxohexanoyl-[acyl-carrier protein] + acyl carrier protein + CO2  (cytosol)
   Genes: g.2830.peg.464 and g.2830.peg.473

101. 3-oxoacyl-[acyl-carrier-protein] reductase (n-C6:0) (3OAR60), EC 1.1.1.100, 2.3.1.-, 2.3.1.85
   3-Oxohexanoyl-[acyl-carrier protein] + H+ + NADPH ⇌ (R)-3-Hydroxyhexanoyl-[acyl-carrier protein] + NADP+  (cytosol)
   Genes: g.2830.peg.2781 or g.2830.peg.546 or g.2830.peg.80

102. 3-hydroxyacyl-[acyl-carrier-protein] dehydratase (n-C6:0) (3HAD60), EC 2.3.1.-, 2.3.1.85, 2.3.1.86
   (R)-3-Hydroxyhexanoyl-[acyl-carrier protein] → H2O + trans-Hex-2-enoyl-[acyl-carrier protein]  (cytosol)

103. enoyl-[acyl-carrier-protein] reductase (NADH) (n-C6:0) (EAR60x), EC 2.3.1.-
   H+ + NADH + trans-Hex-2-enoyl-[acyl-carrier protein] → Hexanoyl-ACP (n-C6:0ACP) + NAD+  (cytosol)

104. 3-oxoacyl-[acyl-carrier-protein] synthase (n-C8:0) (3OAS80), EC 2.3.1.86
   H+ + Hexanoyl-ACP (n-C6:0ACP) + Malonyl-[acyl-carrier protein] → 3-Oxooctanoyl-[acyl-carrier protein] + acyl carrier protein + CO2  (cytosol)
   Genes: g.2830.peg.473 and g.2830.peg.464

105. 3-oxoacyl-[acyl-carrier-protein] reductase (n-C8:0) (3OAR80), EC 1.1.1.100, 2.3.1.-, 2.3.1.85
   3-Oxooctanoyl-[acyl-carrier protein] + H+ + NADPH ⇌ (R)-3-Hydroxyoctanoyl-[acyl-carrier protein] + NADP+  (cytosol)
   Genes: g.2830.peg.2781 or g.2830.peg.546 or g.2830.peg.80

106. 3-hydroxyacyl-[acyl-carrier-protein] dehydratase (n-C8:0) (3HAD80), EC 2.3.1.-, 2.3.1.85, 2.3.1.86
   (R)-3-Hydroxyoctanoyl-[acyl-carrier protein] → H2O + trans-Oct-2-enoyl-[acyl-carrier protein]  (cytosol)

107. enoyl-[acyl-carrier-protein] reductase (NADH) (n-C8:0) (EAR80x), EC 2.3.1.-
   H+ + NADH + trans-Oct-2-enoyl-[acyl-carrier protein] → NAD+ + Octanoyl-ACP (n-C8:0ACP)  (cytosol)

108. 3-oxoacyl-[acyl-carrier-protein] synthase (n-C10:0) (3OAS100), EC 2.3.1.86
   H+ + Malonyl-[acyl-carrier protein] + Octanoyl-ACP (n-C8:0ACP) → 3-Oxodecanoyl-[acyl-carrier protein] + acyl carrier protein + CO2  (cytosol)
   Genes: g.2830.peg.473 and g.2830.peg.464

109. 3-oxoacyl-[acyl-carrier-protein] reductase (n-C10:0) (3OAR100), EC 1.1.1.100, 2.3.1.-, 2.3.1.85
   3-Oxodecanoyl-[acyl-carrier protein] + H+ + NADPH ⇌ (R)-3-Hydroxydecanoyl-[acyl-carrier protein] + NADP+  (cytosol)
   Genes: g.2830.peg.80 or g.2830.peg.546 or g.2830.peg.2781

110. 3-hydroxyacyl-[acyl-carrier-protein] dehydratase (n-C10:0) (3HAD100), EC 2.3.1.-, 2.3.1.85, 2.3.1.86
   (R)-3-Hydroxydecanoyl-[acyl-carrier protein] → H2O + trans-Dec-2-enoyl-[acyl-carrier protein]  (cytosol)

111. enoyl-[acyl-carrier-protein] reductase (NADH) (n-C10:0) (EAR100x), EC 2.3.1.-
   H+ + NADH + trans-Dec-2-enoyl-[acyl-carrier protein] → Decanoyl-ACP (n-C10:0ACP) + NAD+  (cytosol)

112. 3-oxoacyl-[acyl-carrier-protein] synthase (n-C12:0) (3OAS120), EC 2.3.1.86
   Decanoyl-ACP (n-C10:0ACP) + H+ + Malonyl-[acyl-carrier protein] → 3-Oxododecanoyl-[acyl-carrier protein] + acyl carrier protein + CO2  (cytosol)
   Genes: g.2830.peg.473 and g.2830.peg.464

113. 3-oxoacyl-[acyl-carrier-protein] reductase (n-C12:0) (3OAR120), EC 1.1.1.100, 2.3.1.-, 2.3.1.85
   3-Oxododecanoyl-[acyl-carrier protein] + H+ + NADPH ⇌ (R)-3-Hydroxydodecanoyl-[acyl-carrier protein] + NADP+  (cytosol)
   Genes: g.2830.peg.2781 or g.2830.peg.80 or g.2830.peg.546

114. 3-hydroxyacyl-[acyl-carrier-protein] dehydratase (n-C12:0) (3HAD120), EC 2.3.1.-, 2.3.1.85, 2.3.1.86
   (R)-3-Hydroxydodecanoyl-[acyl-carrier protein] → H2O + trans-Dodec-2-enoyl-[acyl-carrier protein]  (cytosol)

115. enoyl-[acyl-carrier-protein] reductase (NADH) (n-C12:0) (EAR120x), EC 2.3.1.-
   H+ + NADH + trans-Dodec-2-enoyl-[acyl-carrier protein] → Dodecanoyl-ACP (n-C12:0ACP) + NAD+  (cytosol)